Gut microbiome atlas model msp_0904: Pentose phosphate pathway
Organism: Ruminococcaceae bacterium UBA5891 (metagenomic species pangenome msp_0904)
13 reactions.
The model file names no subsystems; reactions are grouped by the subsystem or pathway that their identifiers have in BiGG, VMH, KEGG or MetaCyc, so a group may be only a fragment of its pathway.

1. ATP:D-ribose 5-phosphotransferase, EC 2.7.1.15
   ATP + D-Ribose -> ADP + ribose-5-phosphate  (cytosol)

2. ATP:D-ribose-5-phosphate pyrophosphotransferase, EC 2.7.6.1
   ATP + ribose-5-phosphate -> AMP + PRPP  (cytosol)

3. D-Ribose-5-phosphate ketol-isomerase, EC 5.3.1.6
   ribose-5-phosphate <-> D-Ribulose5-phosphate  (cytosol)

4. D-Ribulose-5-phosphate 3-epimerase, EC 5.1.3.1
   D-Ribulose5-phosphate <-> D-Xylulose5-phosphate  (cytosol)

5. D-Ribose 1,5-phosphomutase, EC 5.4.2.2, 5.4.2.7
   Ribose 1-phosphate <-> ribose-5-phosphate  (cytosol)

6. ATP:2-dehydro-3-deoxy-D-gluconate 6-phosphotransferase, EC 2.7.1.45
   ATP + 2-keto-3-deoxygluconate -> ADP + 2-Keto-3-deoxy-6-phosphogluconate  (cytosol)

7. 2-dehydro-3-deoxy-D-gluconate-6-phosphate, EC 4.1.2.14
   2-Keto-3-deoxy-6-phosphogluconate <-> Pyruvate + Glyceraldehyde3-phosphate  (cytosol)

8. Sedoheptulose-7-phosphate:D-glyceraldehyde-3-phosphate, EC 2.2.1.1
   Glyceraldehyde3-phosphate + Sedoheptulose7-phosphate -> ribose-5-phosphate + D-Xylulose5-phosphate  (cytosol)

9. Sedoheptulose-7-phosphate:D-glyceraldehyde-3-phosphate, EC 2.2.1.2
   Glyceraldehyde3-phosphate + Sedoheptulose7-phosphate <-> D-fructose-6-phosphate + D-Erythrose4-phosphate  (cytosol)

10. ATP:D-Gluconate 6-phosphotransferase, EC 2.7.1.12
   ATP + GLCN -> ADP + 6-Phospho-D-gluconate  (cytosol)

11. 6-Phospho-D-glucono-1,5-lactone lactonohydrolase, EC 3.1.1.31
   H2O + 6-phospho-D-glucono-1-5-lactone -> H+ + 6-Phospho-D-gluconate  (cytosol)

12. Deoxyribokinase, EC 2.7.1.15
   ADP + deoxyribose-5-phosphate <-> ATP + Thyminose  (cytosol)

13. glycerate kinase, EC 2.7.1.31
   ATP + Glycerate -> ADP + 2-Phospho-D-glycerate  (cytosol)